KBase model GCF_000011805.1: Pantothenate and CoA biosynthesis
Organism: Aliivibrio fischeri ES114
11 reactions and 9 genes.
The model file names no subsystems; reactions are grouped by the subsystem or pathway that their identifiers have in BiGG, VMH, KEGG or MetaCyc, so a group may be only a fragment of its pathway.

1. CoA:apo-[acyl-carrier-protein] pantetheinephosphotransferase (rxn06023_c0), EC 2.7.8.-, 2.7.8.7
   CoA + apo-ACP ⇌ Adenosine 3-5-bisphosphate + ACP  (cytosol)
   Genes: acpS [VF_2083]
   KEGG R01625

2. ATP:pantothenate 4'-phosphotransferase (rxn12510_c0), EC 2.7.1.33
   ATP + PAN ⇌ ADP + H+ + 4-phosphopantothenate  (cytosol)
   Genes: coaA [VF_2424]
   KEGG R03018

3. (R)-4'-Phosphopantothenate:L-cysteine ligase (rxn09177_c0), EC 6.3.2.5
   CTP + L-Cysteine + 4-phosphopantothenate → PPi + CMP + 2 H+ + (R)-4'-Phosphopantothenoyl-L-cysteine  (cytosol)
   Genes: coaBC [VF_0125]
   KEGG R04231

4. N-[(R)-4'-Phosphopantothenoyl]-L-cysteine carboxy-lyase (rxn02341_c0), EC 4.1.1.36
   H+ + (R)-4'-Phosphopantothenoyl-L-cysteine → CO2 + Phosphopantetheine  (cytosol)
   Genes: coaBC [VF_0125]
   KEGG R03269

5. ATP:pantetheine-4'-phosphate adenylyltransferase (rxn02175_c0), EC 2.7.7.3
   ATP + Phosphopantetheine ⇌ PPi + Dephospho-CoA  (cytosol)
   Genes: coaD [VF_0132]
   KEGG R03035

6. ATP:dephospho-CoA 3'-phosphotransferase (rxn00100_c0), EC 2.7.1.24
   ATP + Dephospho-CoA → ADP + CoA + H+  (cytosol)
   Genes: coaE [VF_2189]
   KEGG R00130

7. (R)-4'-Phosphopantothenate:L-cysteine ligase (rxn12512_c0), EC 6.3.2.5, 6.3.2.51
   ATP + L-Cysteine + 4-phosphopantothenate → PPi + AMP + 2 H+ + (R)-4'-Phosphopantothenoyl-L-cysteine  (cytosol)
   Genes: coaBC [VF_0125]
   KEGG R04230

8. (R)-Pantoate:NADP+ 2-oxidoreductase (rxn01790_c0), EC 1.1.1.169
   NADP + Pantoate ⇌ NADPH + H+ + 2-Dehydropantoate  (cytosol)
   Genes: ilvC [VF_2528] or panE [VF_0718]
   KEGG R02472

9. 5,10-Methylenetetrahydrofolate:3-methyl-2-oxobutanoate hydroxymethyltransferase (rxn00912_c0), EC 2.1.2.11
   H2O + 3-Methyl-2-oxobutanoate + 5-10-Methylenetetrahydrofolate ⇌ Tetrahydrofolate + 2-Dehydropantoate  (cytosol)
   Genes: panB [VF_2169] and panB [VF_A0628]
   KEGG R01226

10. 2,3-Dihydroxy-3-methylbutanoate:NADP+ oxidoreductase (isomerizing) (rxn02186_c0), EC 1.1.1.86
   NADPH + H+ + ALCTT ⇌ NADP + 2,3-Dihydroxy-isovalerate  (cytosol)
   Genes: ilvC [VF_2528]
   KEGG R03051

11. 2,3-Dihydroxy-3-methylbutanoate hydro-lyase (rxn00898_c0), EC 4.2.1.9
   2,3-Dihydroxy-isovalerate → H2O + 3-Methyl-2-oxobutanoate  (cytosol)
   Genes: ilvD [VF_2559]
   KEGG R01209